Plant polysaccharide degradation in Bacillus atrophaeus Detrick 1
Subsystem of AGORA2 Bacillus atrophaeus Detrick 1, a genome-scale metabolic model of Bacillus atrophaeus Detrick 1, version 2.01. It holds 8 reactions and 8 genes.

- Apigenin 7-O-beta-D-glucoside + UDP-apiose <=> Apigenin 7-O-[beta-D-apiosyl-(1->2)-beta-D-glucoside] + H+ + UDP in the cytosol. UDP-apiose:apigenin 7-O-beta-D-glucoside 2-O-beta-D-apiofuranosyltransferase, encoded by BATRDET1_RS15510.
- Arabinotriose + 2 H2O => 3 L-arabinose in the extracellular space. arabinotriose arabinosidase (EC 3.2.1.55), encoded by WP_003325183.1 or BATRDET1_RS15715.
- L-arabinose + ATP <=> ADP + beta-L-Arabinose 1-phosphate in the cytosol. ATP:L-arabinose 1-phosphotransferase, encoded by WP_004429941.1 or BATRDET1_RS13360.
- H2O + Melibiose => D-Galactose + D-glucose in the cytosol. a-galactosidase (melibiose) (EC 3.2.1.22), encoded by BATRDET1_RS04410.
- H2O + Stachyose <=> D-Galactose + Raffinose in the cytosol. a-galactosidase (stachyose) (EC 3.2.1.22), encoded by BATRDET1_RS04410.
- H2O + Raffinose => D-Galactose + Sucrose in the cytosol. Raffinose galactohydrolase (EC 3.2.1.22), encoded by BATRDET1_RS04410.
- H2O + Sucrose => D-Fructose + D-glucose in the cytosol. sucrose hydrolyzing enzyme (EC 3.2.1.26), encoded by BATRDET1_RS02045.
- Benzaldehyde cyanohydrin + Vicianose <=> H2O + (R)-Vicianin in the cytosol. Vicianin hydrolase, encoded by BATRDET1_RS08750.

Genes: BATRDET1_RS15510, WP_003325183.1, BATRDET1_RS15715, WP_004429941.1, BATRDET1_RS13360, BATRDET1_RS04410, BATRDET1_RS02045, BATRDET1_RS08750